One subsystem of Path2Models BMID000000140338, a genome-scale metabolic model of Flexistipes sinusarabici (strain DSM 4947 / MAS 10): 1 reaction and 1 gene.
The model assigns no subsystems; reactions are grouped by the KEGG pathway of their KEGG reaction, so a group may be only a fragment of its pathway. Arrows are two-way because the pipeline did not curate directions.

1. ATP:D-glucose 6-phosphotransferase, EC 2.7.1.1, 2.7.1.2
   H(+) + beta-D-glucose 6-phosphate(2-) + ADP ⇌ ATP + D-glucopyranose  (intracellular)
   Genes: Flexsi_1063

Subsystem: Butirosin and neomycin biosynthesis